m9-EX_ac_e:3.33-deletion_CraContext_Model (extrevaro/e-merlin): Histidine metabolism
Organism: Escherichia coli str. K-12 substr. MG1655
10 reactions and 9 genes.
The model file names no subsystems; reactions are grouped by the subsystem or pathway that their identifiers have in BiGG, VMH, KEGG or MetaCyc, so a group may be only a fragment of its pathway.

- ATP C10H12N5O13P3 + Alpha-D-Ribose 5-phosphate <-> AMP C10H12N5O7P + H+ + 5-Phospho-alpha-D-ribose 1-diphosphate in the cytosol. Phosphoribosylpyrophosphate synthetase (EC 2.7.6.1), encoded by prs.
- ATP C10H12N5O13P3 + 5-Phospho-alpha-D-ribose 1-diphosphate -> Diphosphate + 1-(5-Phosphoribosyl)-ATP in the cytosol. ATP phosphoribosyltransferase (EC 2.4.2.17), encoded by hisG.
- H2O + 1-(5-Phosphoribosyl)-ATP -> H+ + Diphosphate + 1-(5-Phosphoribosyl)-AMP in the cytosol. Phosphoribosyl-ATP pyrophosphatase (EC 3.6.1.31), encoded by hisI.
- H2O + 1-(5-Phosphoribosyl)-AMP -> 1-(5-Phosphoribosyl)-5-[(5-phosphoribosylamino)methylideneamino]imidazole-4-carboxamide in the cytosol. Phosphoribosyl-AMP cyclohydrolase (EC 3.5.4.19), encoded by hisI.
- 1-(5-Phosphoribosyl)-5-[(5-phosphoribosylamino)methylideneamino]imidazole-4-carboxamide <-> 5-[(5-phospho-1-deoxyribulos-1-ylamino)methylideneamino]-1-(5-phosphoribosyl)imidazole-4-carboxamide in the cytosol. 1-(5-phosphoribosyl)-5-[(5-phosphoribosylamino)methylideneamino)imidazole-4-carboxamide isomerase (EC 5.3.1.16), encoded by hisA.
- L-Glutamine + 5-[(5-phospho-1-deoxyribulos-1-ylamino)methylideneamino]-1-(5-phosphoribosyl)imidazole-4-carboxamide -> 5-Amino-1-(5-Phospho-D-ribosyl)imidazole-4-carboxamide + L-Glutamate + D-erythro-1-(Imidazol-4-yl)glycerol 3-phosphate + H+ in the cytosol. Imidazole-glycerol-3-phosphate synthase (EC 2.4.2.-, 4.1.3.-, 4.3.2.), encoded by hisH and hisF.
- D-erythro-1-(Imidazol-4-yl)glycerol 3-phosphate -> H2O + 3-(Imidazol-4-yl)-2-oxopropyl phosphate in the cytosol. Imidazoleglycerol-phosphate dehydratase (EC 4.2.1.19), encoded by hisB.
- L-Glutamate + 3-(Imidazol-4-yl)-2-oxopropyl phosphate -> 2-Oxoglutarate + L-Histidinol phosphate in the cytosol. Histidinol-phosphate transaminase (EC 2.6.1.9), encoded by hisC.
- H2O + L-Histidinol phosphate -> L-Histidinol + Phosphate in the cytosol. Histidinol-phosphatase (EC 3.1.3.15), encoded by hisB.
- H2O + L-Histidinol + 2 Nicotinamide adenine dinucleotide -> 3 H+ + L-Histidine + 2 Nicotinamide adenine dinucleotide - reduced in the cytosol. Histidinol dehydrogenase (EC 1.1.1.23), encoded by hisD.